Pathway: Monobactam biosynthesis - Campylobacter fetus subsp. testudinum pet-3
KEGG pathway cfp00261
Organism: Campylobacter fetus subsp. testudinum pet-3 (Prokaryotes > Bacteria > Campylobacterota > Campylobacter)
Derived from the reference map by orthology, which does not show that the pathway is active here.
Class: Metabolism > Biosynthesis of other secondary metabolites

[Reactions]
  L-Aspartate => 4-Phospho-L-aspartate. ATP + L-Aspartate <=> ADP + 4-Phospho-L-aspartate (R00480, EC 2.7.2.4). Catalysed by aspartate kinase: CR44_05560.
  Sulfate => Adenylyl sulfate. ATP + Sulfate <=> Diphosphate + Adenylyl sulfate (R00529, EC 2.7.7.4). Catalysed by sulfate adenylyltransferase: CR44_02095.
  Pyruvate + L-Aspartate 4-semialdehyde => (2S,4S)-4-Hydroxy-2,3,4,5-tetrahydrodipicolinate. L-Aspartate 4-semialdehyde + Pyruvate <=> (2S,4S)-4-Hydroxy-2,3,4,5-tetrahydrodipicolinate + H2O (R10147, EC 4.3.3.7). Catalysed by 4-hydroxy-tetrahydrodipicolinate synthase: CR44_03935.
  (2S,4S)-4-Hydroxy-2,3,4,5-tetrahydrodipicolinate => 2,3,4,5-Tetrahydrodipicolinate. 2,3,4,5-Tetrahydrodipicolinate + NAD+ + H2O <=> (2S,4S)-4-Hydroxy-2,3,4,5-tetrahydrodipicolinate + NADH + H+ (R04198, EC 1.17.1.8). Catalysed by 4-hydroxy-tetrahydrodipicolinate reductase: CR44_01530.
  (2S,4S)-4-Hydroxy-2,3,4,5-tetrahydrodipicolinate => 2,3,4,5-Tetrahydrodipicolinate. 2,3,4,5-Tetrahydrodipicolinate + NADP+ + H2O <=> (2S,4S)-4-Hydroxy-2,3,4,5-tetrahydrodipicolinate + NADPH + H+ (R04199, EC 1.17.1.8). Catalysed by 4-hydroxy-tetrahydrodipicolinate reductase: CR44_01530.

[Other genes on the map]
  CR44_07205: aspartate-semialdehyde dehydrogenase [K00133; EC 1.2.1.11]
